One subsystem of 1328.24 (emmamglass/PATHGENN), a genome-scale metabolic model of Streptococcus anginosus: 6 reactions and 7 genes.
The model file names no subsystems; reactions are grouped by the subsystem or pathway that their identifiers have in BiGG, VMH, KEGG or MetaCyc, so a group may be only a fragment of its pathway.
The model names genes by KEGG entries, such as emt:CPZ25_004365. These are probably homologs, not this organism's own genes.

1. 5,10-methylenetetrahydromethanopterin:glycine hydroxymethyltransferase, EC 2.1.2.-, 2.1.2.1
   H4MPT + L-Serine <=> 5,10-Methylenetetrahydromethanopterin + H2O + Glycine  (cytosol)
   Genes: emt:CPZ25_004365 or sans:DK43_05600

2. S-FORMYLGLUTATHIONE-HYDROLASE-RXN, EC 3.1.2.12
   S-Formylglutathione + H2O <=> GSH + Formate + H+  (cytosol)
   Genes: pgi:PG_0425

3. Fructose-Bisphosphate Aldolase, Putative, EC 4.1.2.13
   Glyceraldehyde3-phosphate + Glycerone-phosphate <=> D-fructose-1,6-bisphosphate  (cytosol)
   Genes: sang:SAIN_0315

4. Fructose-1,6-Bisphosphatase, Putative / D-Fructose-1,6-Bisphosphate 1-Phosphohydrolase, Putative / Fbpase, Putative, EC 3.1.3.11
   D-fructose-1,6-bisphosphate + H2O <=> Phosphate + D-fructose-6-phosphate  (cytosol)
   Genes: sans:DK43_06390

5. Phosphofructokinase, EC 2.7.1.11
   ATP + D-fructose-6-phosphate <=> ADP + H+ + D-fructose-1,6-bisphosphate  (cytosol)
   Genes: sans:DK43_04410

6. (2S)-Lactyl-2-Diphospho-5'-Guanosine:7,8-Didemethyl-8-Hydroxy-5-Deazariboflavin Lactylphosphotransferase, EC 2.7.8.28
   7,8-didemethyl-8-hydroxy-5-deazariboflavin + lactyl-(2)-diphospho-(5')-guanosine => 10-[(2S,3S,4R)-5-{[(1S)-1-carboxylatoethyl phosphonato]oxy}-2,3,4-trihydroxypentyl]-8-hydroxy- 2,4-dioxo-2H,3H,4H,10H-pyrimido[4,5-b]quinolin-3-ide + H+ + GMP  (cytosol)
   Genes: gah:GAH_01892

Subsystem: Methane metabolism